Coprococcus eutactus ATCC 27759 (cgj-tang/MAMBO_MCMC_run): genome-scale metabolic model of Coprococcus eutactus ATCC 27759
File Coprococcus_3.xml in the GitHub repository cgj-tang/MAMBO_MCMC_run.

The model has 1003 reactions, 942 metabolites and 646 genes. Metabolites by compartment: cytosol 820, extracellular 122.
The model file names no subsystems; reactions are grouped by the subsystem or pathway that their identifiers have in BiGG, VMH, KEGG or MetaCyc, so a group may be only a fragment of its pathway.

Subsystems (reactions, genes):
- Glycerophospholipid metabolism: 148, 13
- Exchange and demand reactions: 114, 0
- Transport, extracellular: 66, 38
- Cofactor and Prosthetic Group Biosynthesis: 63, 66
- Transport: 51, 53
- Nucleotide Salvage Pathway: 45, 24
- Fatty acid synthesis: 44, 10
- Alternate Carbon Metabolism: 36, 46
- Cell Envelope Biosynthesis: 33, 26
- Purine and Pyrimidine Biosynthesis: 21, 27
- Valine, leucine, and isoleucine metabolism: 20, 16
- Glycolysis / Gluconeogenesis: 20, 22
- Arginine and proline metabolism: 18, 23
- Tyrosine, Tryptophan, and Phenylalanine Metabolism: 17, 18
- Cell wall biosynthesis: 16, 6
- Folate Metabolism: 15, 16
- Peptide metabolism: 15, 4
- Reactions with no subsystem: 12, 12
- Exchange/demand reaction: 12, 115
- Membrane Lipid Metabolism: 11, 5
- Pyruvate metabolism: 11, 15
- Nucleotide interconversion: 11, 8
- Histidine metabolism: 11, 11
- Threonine and Lysine Metabolism: 10, 10
- Butanoate metabolism: 9, 5
- Alanine and Aspartate Metabolism: 7, 10
- Pentose phosphate pathway: 7, 9
- Methionine and cysteine metabolism: 6, 12
- Starch and sucrose metabolism: 6, 6
- Methionine Metabolism: 5, 11
- Plant polysaccharide degradation: 5, 6
- NAD Metabolism: 5, 4
- Respiration: 5, 8
- Terpenoid backbone biosynthesis: 5, 3
- Lysine metabolism: 4, 1
- Purine catabolism: 4, 1
- Cysteine Metabolism: 4, 9
- Oxidative Phosphorylation: 4, 2
- Fatty acid activation: 4, 3
- Citric Acid Cycle: 4, 7
- Glycine and Serine Metabolism: 4, 3
- Glutamate metabolism: 4, 9
- Peptidoglycan Metabolism: 4, 3
- Aminosugar metabolism: 3, 3
- Amino Acid Metabolism: 3, 8
- Nucleotide Metabolism: 3, 3
- Glycine, serine, alanine, and threonine metabolism: 3, 5
- Nitrogen metabolism: 3, 1
- COA SYNTHESIS: 3, 3
- Galactose metabolism: 3, 7
- TETRAHYDROBIOPTERIN METABOLISM: 3, 1
- Energy Production and Conversion: 2, 6
- Aminosugars metabolism: 2, 3
- Thiamine metabolism: 2, 2
- Peptidoglycan biosynthesis: 2, 2
- Sulfur metabolism: 2, 3
- Phenylalanine, tyrosine and tryptophan biosynthesis: 2, 3
- ATP-driven transport: 2, 0
- Biotin metabolism: 2, 1
- Pyrimidine metabolism: 2, 2
- Folate biosynthesis: 2, 2
- Riboflavin metabolism: 2, 2
- Fructose and mannose metabolism: 2, 6
- Purine synthesis: 2, 2
- Lipopolysaccharide biosynthesis: 2, 2
- Anaplerotic Reactions: 2, 2
- Pyrimidine synthesis: 2, 1
- Gluconeogenesis: 2, 0
- Pentose and glucuronate interconversions: 2, 2
- Tryptophan metabolism: 2, 2
- Aminobenzoate degradation: 1, 2
- Lipids: 1, 1
- Pyruvate Met: 1, 1
- Vitamin B6 metabolism: 1, 0
- Fatty Acid Degradation: 1, 3
- Cholesterol metabolism: 1, 1
- Glycogen and sucrose metabolism: 1, 1
- Glyoxylate Metabolism: 1, 0
- Glyoxylate and dicarboxylate metabolism: 1, 0
- Alternate Carbon and Nitrogen source, Dipeptide Metabolism: 1, 4
- Teichoic acid biosynthesis: 1, 1
- Amino acids and related molecules: 1, 1
- Phenylalanine metabolism: 1, 1
- Valine, leucine and isoleucine degradation: 1, 1
- Methylglyoxal Metabolism: 1, 2
- Nucleotides and nucleic acids: 1, 1
- Nicotinate and nicotinamide metabolism: 1, 1
- Purine metabolism: 1, 0
- Central Metabolism: 1, 1
- CoA Biosynthesis: 1, 1
- Raffinose Metabolism: 1, 3
- Nucleotides: 1, 2
- Naphthalene degradation: 1, 1
- Cofactor and Prosthetic Group Metabolism: 1, 3
- Vitamin B12 metabolism: 1, 1

Biomass reaction biomass0: 0.0078094 acyl carrier protein + 0.092476 Peptidoglycan polymer (n subunits) + 0.50006 L-alanine + 0.0078094 S-Adenosyl-L-methionine + 0.28827 L-argininium(1+) + 0.23468 L-asparagine + 0.23468 L-aspartate(1-) + 40.1701 ATP + 0.0078094 calcium(2+) + 0.0078094 Chloride + 0.0078094 Coenzyme A + 0.0078094 Co2+ + 0.12988 CTP + 0.0078094 Cu2+ + 0.08898 L-cysteine + 0.011747 dATP + 0.011747 dCTP + 0.011747 dGTP + DNA replication + 0.011747 dTTP + 0.0078094 Flavin adenine dinucleotide oxidized + 0.0078094 Fe2+ + 0.0078094 Fe3+ + 0.25601 L-glutamine + 0.25601 L-glutamate(1-) + 0.5958 Glycine + 0.2091 GTP + 34.7965 Water + 0.092623 L-histidine + 0.28255 L-isoleucine + 0.0078094 potassium + 0.43866 L-leucine + 0.33355 L-lysinium(1+) + 0.14934 L-methionine + 0.0078094 magnesium + 0.0078094 Mn2+ + 0.0078094 Nicotinamide adenine dinucleotide + 0.0078094 Nicotinamide adenine dinucleotide phosphate + 0.18056 L-phenylalanine + 0.21543 L-proline + Protein biosynthesis + 0.0078094 Pyridoxal 5'-phosphate + 0.0078094 Riboflavin + RNA transcription + 0.2097 L-serine + 0.0078094 sulfate + 0.24665 L-threonine + 0.055157 L-tryptophan + 0.13425 L-tyrosine + 0.092476 Undecaprenyl diphosphate + 0.14027 UTP + 0.4116 L-valine + 0.0078094 Zinc => 0.092476 Peptidoglycan polymer (n-1 subunits) + 40 ADP + 0.0078094 apoprotein + Produced biomass + 40 proton + 39.9922 hydrogenphosphate + 0.6024 Diphosphate